A KEGG organism pathway
Organism: Actinobacillus indolicus (Prokaryotes > Bacteria > other Gammaproteobacteria > Actinobacillus)
Projected from a reference pathway through KEGG orthologs, so not all of it need apply to this organism.

Reaction sequence 1:
1) Pyruvate => (S)-2-Acetolactate. (S)-2-Acetolactate + CO2 <=> 2 Pyruvate (R00226, EC 2.2.1.6). Catalysed by acetolactate synthase I/II/III large subunit: EXH44_08340, EXH44_10795; acetolactate synthase I/III small subunit: ilvN (EXH44_10790); acetolactate synthase II small subunit: ilvM (EXH44_08335).
2) (S)-2-Acetolactate <=> 3-Hydroxy-3-methyl-2-oxobutanoic acid (R05071, EC 1.1.1.86). Catalysed by ketol-acid reductoisomerase: ilvC (EXH44_04270).
3) 3-Hydroxy-3-methyl-2-oxobutanoic acid => (R)-2,3-Dihydroxy-3-methylbutanoate. (R)-2,3-Dihydroxy-3-methylbutanoate + NADP+ <=> 3-Hydroxy-3-methyl-2-oxobutanoic acid + NADPH + H+ (R04440, EC 1.1.1.86). Catalysed by ketol-acid reductoisomerase: ilvC.
- Alternative to steps 2-3: (S)-2-Acetolactate => (R)-2,3-Dihydroxy-3-methylbutanoate. (R)-2,3-Dihydroxy-3-methylbutanoate + NADP+ <=> (S)-2-Acetolactate + NADPH + H+ (R04439, EC 1.1.1.86). Catalysed by ketol-acid reductoisomerase: ilvC.
4) (R)-2,3-Dihydroxy-3-methylbutanoate => 3-Methyl-2-oxobutanoic acid. (R)-2,3-Dihydroxy-3-methylbutanoate <=> 3-Methyl-2-oxobutanoic acid + H2O (R04441, EC 4.2.1.9). Catalysed by dihydroxy-acid dehydratase: ilvD (EXH44_02935).
5) 3-Methyl-2-oxobutanoic acid <=> L-Valine. L-Valine + 2-Oxoglutarate <=> 3-Methyl-2-oxobutanoic acid + L-Glutamate (R01214, EC 2.6.1.42). Catalysed by branched-chain amino acid aminotransferase: EXH44_01880.
6) New starting compound: 2-Oxobutanoate => (S)-2-Aceto-2-hydroxybutanoate. Pyruvate + 2-Oxobutanoate <=> (S)-2-Aceto-2-hydroxybutanoate + CO2 (R08648, EC 2.2.1.6). Catalysed by acetolactate synthase I/II/III large subunit: EXH44_08340, EXH44_10795; acetolactate synthase I/III small subunit: ilvN; acetolactate synthase II small subunit: ilvM.
7) (S)-2-Aceto-2-hydroxybutanoate <=> (R)-3-Hydroxy-3-methyl-2-oxopentanoate (R05069, EC 1.1.1.86). Catalysed by ketol-acid reductoisomerase: ilvC.
8) (R)-3-Hydroxy-3-methyl-2-oxopentanoate => (R)-2,3-Dihydroxy-3-methylpentanoate. (R)-2,3-Dihydroxy-3-methylpentanoate + NADP+ <=> (R)-3-Hydroxy-3-methyl-2-oxopentanoate + NADPH + H+ (R05068, EC 1.1.1.86). Catalysed by ketol-acid reductoisomerase: ilvC.
9) (R)-2,3-Dihydroxy-3-methylpentanoate => (S)-3-Methyl-2-oxopentanoic acid. (R)-2,3-Dihydroxy-3-methylpentanoate <=> (S)-3-Methyl-2-oxopentanoic acid + H2O (R05070, EC 4.2.1.9). Catalysed by dihydroxy-acid dehydratase: ilvD.
10) (S)-3-Methyl-2-oxopentanoic acid <=> L-Isoleucine. L-Isoleucine + 2-Oxoglutarate <=> (S)-3-Methyl-2-oxopentanoic acid + L-Glutamate (R02199, EC 2.6.1.42). Catalysed by branched-chain amino acid aminotransferase: EXH44_01880.

Reaction sequence 2:
1) Oxaloacetate + Acetyl-CoA => Citrate. Citrate + CoA <=> Acetyl-CoA + H2O + Oxaloacetate (R00351, EC 2.3.3.1). Catalysed by citrate synthase: EXH44_00400.
2) Citrate => Isocitrate. Citrate <=> cis-Aconitate + H2O (R01325, EC 4.2.1.3). Catalysed by aconitate hydratase 2 / 2-methylisocitrate dehydratase: acnB (EXH44_00405). Then: Isocitrate <=> cis-Aconitate + H2O (R01900, EC 4.2.1.3). Catalysed by aconitate hydratase 2 / 2-methylisocitrate dehydratase: acnB. Alternatively: Citrate <=> Isocitrate (R01324, EC 4.2.1.3). Catalysed by aconitate hydratase 2 / 2-methylisocitrate dehydratase: acnB.
3) Isocitrate => 2-Oxoglutarate. Isocitrate + NADP+ <=> Oxalosuccinate + NADPH + H+ (R01899, EC 1.1.1.42). Catalysed by isocitrate dehydrogenase: EXH44_00410, EXH44_10100. Then: Oxalosuccinate <=> 2-Oxoglutarate + CO2 (R00268, EC 1.1.1.42). Catalysed by isocitrate dehydrogenase: EXH44_00410, EXH44_10100. Alternatively: Isocitrate + NADP+ <=> 2-Oxoglutarate + CO2 + NADPH + H+ (R00267, EC 1.1.1.42). Catalysed by isocitrate dehydrogenase: EXH44_00410, EXH44_10100.

Reaction sequence 3:
1) L-Glutamate => N-Acetyl-L-glutamate. Acetyl-CoA + L-Glutamate <=> CoA + N-Acetyl-L-glutamate (R00259, EC 2.3.1.1). Catalysed by amino-acid N-acetyltransferase: EXH44_00150.
2) N-Acetyl-L-glutamate => N-Acetyl-L-glutamate 5-phosphate. ATP + N-Acetyl-L-glutamate <=> ADP + N-Acetyl-L-glutamate 5-phosphate (R02649, EC 2.7.2.8). Catalysed by acetylglutamate kinase: argB (EXH44_10760).
3) N-Acetyl-L-glutamate 5-phosphate => N-Acetyl-L-glutamate 5-semialdehyde. N-Acetyl-L-glutamate 5-semialdehyde + Orthophosphate + NADP+ <=> N-Acetyl-L-glutamate 5-phosphate + NADPH + H+ (R03443, EC 1.2.1.38). Catalysed by N-acetyl-gamma-glutamyl-phosphate reductase: argC (EXH44_10765).
4) N-Acetyl-L-glutamate 5-semialdehyde => N-Acetylornithine. N-Acetylornithine + 2-Oxoglutarate <=> N-Acetyl-L-glutamate 5-semialdehyde + L-Glutamate (R02283, EC 2.6.1.11). Catalysed by acetylornithine/N-succinyldiaminopimelate aminotransferase: EXH44_10755.
5) N-Acetylornithine => L-Ornithine. N-Acetylornithine + H2O <=> Acetate + L-Ornithine (R00669, EC 3.5.1.16). Catalysed by acetylornithine deacetylase: argE (EXH44_09995).

Reaction sequence 4:
1) 3-Methyl-2-oxobutanoic acid + Acetyl-CoA => alpha-Isopropylmalate. alpha-Isopropylmalate + CoA <=> Acetyl-CoA + 3-Methyl-2-oxobutanoic acid + H2O (R01213, EC 2.3.3.13). Catalysed by 2-isopropylmalate synthase: leuA (EXH44_08240).
2) alpha-Isopropylmalate => (2R,3S)-3-Isopropylmalate. alpha-Isopropylmalate <=> 2-Isopropylmaleate + H2O (R03968, EC 4.2.1.33). Catalysed by 3-isopropylmalate/(R)-2-methylmalate dehydratase large subunit: leuC (EXH44_10135); 3-isopropylmalate/(R)-2-methylmalate dehydratase small subunit: leuD (EXH44_10130). Then: (2R,3S)-3-Isopropylmalate <=> 2-Isopropylmaleate + H2O (R04001, EC 4.2.1.33). Catalysed by 3-isopropylmalate/(R)-2-methylmalate dehydratase large subunit: leuC; 3-isopropylmalate/(R)-2-methylmalate dehydratase small subunit: leuD.
3) (2R,3S)-3-Isopropylmalate => 4-Methyl-2-oxopentanoate. (2R,3S)-3-Isopropylmalate + NAD+ <=> (2S)-2-Isopropyl-3-oxosuccinate + NADH + H+ (R04426, EC 1.1.1.85). Catalysed by 3-isopropylmalate dehydrogenase: leuB (EXH44_01360). Then: 4-Methyl-2-oxopentanoate + CO2 <=> (2S)-2-Isopropyl-3-oxosuccinate (R01652). Non-enzymatic.

Reaction sequence 5 (genes listed for only part of it):
1) Pyruvate => (R)-2-Methylmalate. Reaction R07399. No gene is listed for this step.
2) (R)-2-Methylmalate => 2-Methylmaleate. (R)-2-Methylmalate <=> 2-Methylmaleate + H2O (R03896, EC 4.2.1.35). Catalysed by 3-isopropylmalate/(R)-2-methylmalate dehydratase large subunit: leuC; 3-isopropylmalate/(R)-2-methylmalate dehydratase small subunit: leuD.
3) 2-Methylmaleate => D-erythro-3-Methylmalate. 2-Methylmaleate + H2O <=> D-erythro-3-Methylmalate (R03898, EC 4.2.1.35). Catalysed by 3-isopropylmalate/(R)-2-methylmalate dehydratase large subunit: leuC; 3-isopropylmalate/(R)-2-methylmalate dehydratase small subunit: leuD.
4) D-erythro-3-Methylmalate => 2-Oxobutanoate. 2-Oxobutanoate + CO2 + NADH + H+ <=> D-erythro-3-Methylmalate + NAD+ (R00994, EC 1.1.1.85). Catalysed by 3-isopropylmalate dehydrogenase: leuB.

Further reactions:
- L-Aspartate => 4-Phospho-L-aspartate. ATP + L-Aspartate <=> ADP + 4-Phospho-L-aspartate (R00480, EC 2.7.2.4). Catalysed by aspartate kinase: lysC (EXH44_00440).
- 4-Phospho-L-aspartate => L-Aspartate 4-semialdehyde. L-Aspartate 4-semialdehyde + Orthophosphate + NADP+ <=> 4-Phospho-L-aspartate + NADPH + H+ (R02291, EC 1.2.1.11). Catalysed by aspartate-semialdehyde dehydrogenase: asd (EXH44_03895).
- 2-Oxoglutarate <=> L-Glutamate. L-Alanine + 2-Oxoglutarate <=> Pyruvate + L-Glutamate (R00258, EC 2.6.1.2). Catalysed by alanine-synthesizing transaminase: EXH44_08615.
- Links 2-Oxoglutarate + L-Phenylalanine and L-Glutamate + Phenylpyruvate. L-Phenylalanine + 2-Oxoglutarate <=> Phenylpyruvate + L-Glutamate (R00694, EC 2.6.1.1). Catalysed by aspartate aminotransferase: EXH44_00155.
- Links 2-Oxoglutarate + L-Tyrosine and L-Glutamate + 3-(4-Hydroxyphenyl)pyruvate. L-Tyrosine + 2-Oxoglutarate <=> 3-(4-Hydroxyphenyl)pyruvate + L-Glutamate (R00734, EC 2.6.1.1). Catalysed by aspartate aminotransferase: EXH44_00155.
- 2-Oxoglutarate => Succinyl-CoA. 2-Oxoglutarate + CoA + NAD+ <=> Succinyl-CoA + CO2 + NADH + H+ (R08549, EC 1.2.1.105). Catalysed by 2-oxoglutarate dehydrogenase E1 component: sucA (EXH44_10515); dihydrolipoyl dehydrogenase: lpdA (EXH44_00145); 2-oxoglutarate dehydrogenase E2 component (dihydrolipoamide succinyltransferase): odhB (EXH44_10510).
- 2-Oxoadipate => Glutaryl-CoA. 2-Oxoadipate + CoA + NAD+ <=> Glutaryl-CoA + CO2 + NADH + H+ (R01933, EC 1.2.1.-). Catalysed by dihydrolipoyl dehydrogenase: lpdA; 2-oxoglutarate dehydrogenase E2 component (dihydrolipoamide succinyltransferase): odhB.
- Pyruvate => Acetyl-CoA. Pyruvate + CoA + NAD+ <=> Acetyl-CoA + CO2 + NADH + H+ (R00209, EC 1.2.1.104). Catalysed by pyruvate dehydrogenase E1 component: aceE (EXH44_00135); dihydrolipoyl dehydrogenase: lpdA; pyruvate dehydrogenase E2 component (dihydrolipoyllysine-residue acetyltransferase): aceF (EXH44_00140).
- 3-Methyl-2-oxobutanoic acid => 2-Methylpropanoyl-CoA. 3-Methyl-2-oxobutanoic acid + CoA + NAD+ <=> 2-Methylpropanoyl-CoA + CO2 + NADH + H+ (R01210, EC 1.2.1.25). Catalysed by dihydrolipoyl dehydrogenase: lpdA.
- 2-Oxobutanoate <=> (S)-2-Aminobutanoate. (S)-2-Aminobutanoate + 2-Oxoglutarate <=> 2-Oxobutanoate + L-Glutamate (R10991, EC 2.6.1.42). Catalysed by branched-chain amino acid aminotransferase: EXH44_01880.
- (S)-3-Methyl-2-oxopentanoic acid => (S)-2-Methylbutanoyl-CoA. (S)-3-Methyl-2-oxopentanoic acid + CoA + NAD+ <=> (S)-2-Methylbutanoyl-CoA + CO2 + NADH + H+ (R03171, EC 1.2.1.25). Catalysed by dihydrolipoyl dehydrogenase: lpdA.
- Oxaloacetate <=> L-Aspartate. L-Aspartate + 2-Oxoglutarate <=> Oxaloacetate + L-Glutamate (R00355, EC 2.6.1.1). Catalysed by aspartate aminotransferase: EXH44_00155.
- alpha-Isopropylmalate => (2R,3S)-3-Isopropylmalate. (2R,3S)-3-Isopropylmalate <=> alpha-Isopropylmalate (R10170, EC 4.2.1.33). Catalysed by 3-isopropylmalate/(R)-2-methylmalate dehydratase large subunit: leuC; 3-isopropylmalate/(R)-2-methylmalate dehydratase small subunit: leuD.
- (2R,3S)-3-Isopropylmalate => 4-Methyl-2-oxopentanoate. (2R,3S)-3-Isopropylmalate + NAD+ <=> 4-Methyl-2-oxopentanoate + CO2 + NADH + H+ (R10052, EC 1.1.1.85). Catalysed by 3-isopropylmalate dehydrogenase: leuB.
- 4-Methyl-2-oxopentanoate <=> L-Leucine. L-Leucine + 2-Oxoglutarate <=> 4-Methyl-2-oxopentanoate + L-Glutamate (R01090, EC 2.6.1.42). Catalysed by branched-chain amino acid aminotransferase: EXH44_01880.
- 4-Methyl-2-oxopentanoate => 3-Methylbutanoyl-CoA. 4-Methyl-2-oxopentanoate + CoA + NAD+ <=> 3-Methylbutanoyl-CoA + CO2 + NADH + H+ (R01651, EC 1.2.1.25). Catalysed by dihydrolipoyl dehydrogenase: lpdA.
- 2-(2'-Methylthio)ethylmalic acid <=> 3-(2'-Methylthio)ethylmalic acid (R08620, EC 4.2.1.170). Catalysed by 3-isopropylmalate/(R)-2-methylmalate dehydratase large subunit: leuC.
- Links 2-Oxo-5-methylthiopentanoic acid and Homomethionine. 2-Oxo-5-methylthiopentanoic acid + L-Amino acid <=> Homomethionine + 2-Oxo acid (R08622, EC 2.6.1.-). Catalysed by branched-chain amino acid aminotransferase: EXH44_01880.
- 2-(3'-Methylthio)propylmalic acid <=> 3-(3'-Methylthio)propylmalic acid (R08624, EC 4.2.1.170). Catalysed by 3-isopropylmalate/(R)-2-methylmalate dehydratase large subunit: leuC.
- Links 2-Oxo-6-methylthiohexanoic acid and Dihomomethionine. 2-Oxo-6-methylthiohexanoic acid + L-Amino acid <=> Dihomomethionine + 2-Oxo acid (R08626, EC 2.6.1.-). Catalysed by branched-chain amino acid aminotransferase: EXH44_01880.
- 2-(4'-Methylthio)butylmalic acid <=> 3-(4'-Methylthio)butylmalic acid (R08628, EC 4.2.1.170). Catalysed by 3-isopropylmalate/(R)-2-methylmalate dehydratase large subunit: leuC.
- 2-(5'-Methylthio)pentylmalic acid <=> 3-(5'-Methylthio)pentylmalic acid (R08634, EC 4.2.1.170). Catalysed by 3-isopropylmalate/(R)-2-methylmalate dehydratase large subunit: leuC.
- 2-(6'-Methylthio)hexylmalic acid <=> 3-(6'-Methylthio)hexylmalic acid (R08641, EC 4.2.1.170). Catalysed by 3-isopropylmalate/(R)-2-methylmalate dehydratase large subunit: leuC.
- 2-(7'-Methylthio)heptylmalic acid <=> 3-(7'-Methylthio)heptylmalic acid (R08645, EC 4.2.1.170). Catalysed by 3-isopropylmalate/(R)-2-methylmalate dehydratase large subunit: leuC.

The pathway described above: 2-Oxocarboxylic acid metabolism - Actinobacillus indolicus
KEGG pathway aio01210
Class: Pathway map

Modules complete in this genome:
- Valine/isoleucine biosynthesis, pyruvate => valine / 2-oxobutanoate => isoleucine (M00019)
- Ornithine biosynthesis, glutamate => ornithine (M00028)
- Citrate cycle, first carbon oxidation, oxaloacetate => 2-oxoglutarate (M00010)
- Citrate cycle, second carbon oxidation, 2-oxoglutarate => oxaloacetate (M00011)
- Leucine biosynthesis, 2-oxoisovalerate => 2-oxoisocaproate (M00432)
- Pyruvate oxidation, pyruvate => acetyl-CoA (M00307)
